Pathway: Pentose phosphate pathway - Lacticaseibacillus paracasei W56
KEGG pathway lcw00030
Organism: Lacticaseibacillus paracasei W56 (Prokaryotes > Bacteria > Bacilli > Lacticaseibacillus)
Projected from a reference pathway through KEGG orthologs, so not all of it need apply to this organism.
Class: Metabolism > Carbohydrate metabolism

The pentose phosphate pathway is a process of glucose turnover that produces NADPH as reducing equivalents and pentoses as essential parts of nucleotides. There are two different phases in the pathway. One is irreversible oxidative phase in which glucose-6P is converted to ribulose-5P by oxidative decarboxylation, and NADPH is generated. The other is reversible non-oxidative phase in which phosphorylated sugars are interconverted to generate xylulose-5P, ribulose-5P, and ribose-5P. Phosphoribosyl pyrophosphate (PRPP) formed from ribose-5P is an activated compound used in the biosynthesis of histidine and purine/pyrimidine nucleotides. This pathway map also shows the Entner-Doudoroff pathway where 6-P-gluconate is dehydrated and then cleaved into pyruvate and glyceraldehyde-3P.

## Pentose phosphate pathway, oxidative phase, glucose-6P => ribulose-5P (module M00006, complete in this genome)
1. beta-D-Glucose 6-phosphate => D-Glucono-1,5-lactone 6-phosphate. beta-D-Glucose 6-phosphate + NADP+ <=> D-Glucono-1,5-lactone 6-phosphate + NADPH + H+ (R02736, EC 1.1.1.363, 1.1.1.49). Catalysed by glucose-6-phosphate 1-dehydrogenase: zwf (BN194_08420). Alternatively: beta-D-Glucose 6-phosphate + NAD+ <=> D-Glucono-1,5-lactone 6-phosphate + NADH + H+ (R10907, EC 1.1.1.363). Catalysed by glucose-6-phosphate 1-dehydrogenase: zwf.
2. D-Glucono-1,5-lactone 6-phosphate => 6-Phospho-D-gluconate. D-Glucono-1,5-lactone 6-phosphate + H2O <=> 6-Phospho-D-gluconate (R02035, EC 3.1.1.31). Catalysed by 6-phosphogluconolactonase: ywcC (BN194_09930).
3. 6-Phospho-D-gluconate => D-Ribulose 5-phosphate. 6-Phospho-D-gluconate + NADP+ <=> D-Ribulose 5-phosphate + CO2 + NADPH + H+ (R01528, EC 1.1.1.44). Catalysed by 6-phosphogluconate dehydrogenase: yqeC (BN194_02330), gnd (BN194_18660). Alternatively: 6-Phospho-D-gluconate + NAD+ <=> D-Ribulose 5-phosphate + CO2 + NADH + H+ (R10221, EC 1.1.1.343). Catalysed by 6-phosphogluconate dehydrogenase: yqeC, gnd.

## Formaldehyde assimilation, ribulose monophosphate pathway (module M00345, complete in this genome)
1. D-Ribulose 5-phosphate + Formaldehyde <=> D-arabino-Hex-3-ulose 6-phosphate (R05338, EC 4.1.2.43). Catalysed by 3-hexulose-6-phosphate synthase: BN194_04270, BN194_04560.
2. D-arabino-Hex-3-ulose 6-phosphate <=> D-Fructose 6-phosphate (R05339, EC 5.3.1.27). Catalysed by 6-phospho-3-hexuloisomerase: hxlB (BN194_04280), hxlB_2 (BN194_04570).
3. D-Fructose 6-phosphate => D-Fructose 1,6-bisphosphate. ATP + D-Fructose 6-phosphate <=> ADP + D-Fructose 1,6-bisphosphate (R00756, EC 2.7.1.11). Catalysed by 6-phosphofructokinase 1: pfkA (BN194_15570).
4. D-Fructose 1,6-bisphosphate <=> D-Glyceraldehyde 3-phosphate. D-Fructose 1,6-bisphosphate <=> Glycerone phosphate + D-Glyceraldehyde 3-phosphate (R01068, EC 4.1.2.13). Catalysed by fructose-bisphosphate aldolase, class II: gatY (BN194_03550), fba (BN194_04000), fbaA (BN194_04130), fbaA_2 (BN194_04370), fba_2 (BN194_05060), fba_3 (BN194_28900), fbaA_3 (BN194_28950).

## Pentose phosphate pathway (Pentose phosphate cycle) (module M00004, partly present)
1. beta-D-Glucose 6-phosphate => D-Glucono-1,5-lactone 6-phosphate. Reaction R02736 (zwf), as in step 1 of module M00006. Alternatively: Reaction R10907 (zwf), as in step 1 of module M00006.
2. D-Glucono-1,5-lactone 6-phosphate => 6-Phospho-D-gluconate. Reaction R02035 (ywcC), as in step 2 of module M00006.
3. 6-Phospho-D-gluconate => D-Ribulose 5-phosphate. Reaction R01528 (yqeC, gnd), as in step 3 of module M00006. Alternatively: Reaction R10221 (yqeC, gnd), as in step 3 of module M00006.
4. D-Ribulose 5-phosphate <=> D-Xylulose 5-phosphate (R01529, EC 5.1.3.1). Catalysed by ribulose-phosphate 3-epimerase: rpe (BN194_18000), rpe_2 (BN194_28630).
5. From the product of step 3: D-Ribulose 5-phosphate <=> D-Ribose 5-phosphate. D-Ribose 5-phosphate <=> D-Ribulose 5-phosphate (R01056, EC 5.3.1.6). Catalysed by ribose 5-phosphate isomerase A: rpiA (BN194_24490), rpiA_2 (BN194_28600).
6. D-Ribose 5-phosphate + D-Xylulose 5-phosphate <=> Sedoheptulose 7-phosphate + D-Glyceraldehyde 3-phosphate. Reaction R01641. No gene is listed for this step.
7. Sedoheptulose 7-phosphate + D-Glyceraldehyde 3-phosphate <=> D-Erythrose 4-phosphate + D-Fructose 6-phosphate. Reaction R08575. No gene is listed for this step.
8. D-Erythrose 4-phosphate + D-Xylulose 5-phosphate <=> D-Fructose 6-phosphate + D-Glyceraldehyde 3-phosphate. Reaction R01067. No gene is listed for this step.
9. D-Fructose 6-phosphate <=> alpha-D-Glucose 6-phosphate. alpha-D-Glucose 6-phosphate <=> D-Fructose 6-phosphate (R13199, EC 5.3.1.9). Catalysed by glucose-6-phosphate isomerase: pgi (BN194_12580).
10. alpha-D-Glucose 6-phosphate <=> beta-D-Glucose 6-phosphate (R02739, EC 5.3.1.9). Catalysed by glucose-6-phosphate isomerase: pgi.

## Further reactions
- 2-Dehydro-3-deoxy-6-phospho-D-gluconate <=> D-Glyceraldehyde 3-phosphate + Pyruvate (R05605, EC 4.1.2.14). Catalysed by 2-dehydro-3-deoxyphosphogluconate aldolase / (4S)-4-hydroxy-2-oxoglutarate aldolase: kdgA (BN194_00540), kdgA_2 (BN194_28100).
- D-Ribose 5-phosphate <=> 5-Phospho-alpha-D-ribose 1-diphosphate. ATP + D-Ribose 5-phosphate <=> AMP + 5-Phospho-alpha-D-ribose 1-diphosphate (R01049, EC 2.7.6.1). Catalysed by ribose-phosphate pyrophosphokinase: prs1 (BN194_26930), prs1_2 (BN194_30370).
- 2-Dehydro-3-deoxy-D-gluconate => 2-Dehydro-3-deoxy-6-phospho-D-gluconate. ATP + 2-Dehydro-3-deoxy-D-gluconate <=> ADP + 2-Dehydro-3-deoxy-6-phospho-D-gluconate (R01541, EC 2.7.1.45). Catalysed by 2-dehydro-3-deoxygluconokinase: BN194_28110.
- D-Xylulose 5-phosphate => D-Glyceraldehyde 3-phosphate. D-Xylulose 5-phosphate + Orthophosphate <=> Acetyl phosphate + D-Glyceraldehyde 3-phosphate + H2O (R01621, EC 4.1.2.9). Catalysed by xylulose-5-phosphate/fructose-6-phosphate phosphoketolase: xpkA (BN194_01710), BN194_28700.
- D-Fructose 1,6-bisphosphate => D-Fructose 6-phosphate. D-Fructose 1,6-bisphosphate + H2O <=> D-Fructose 6-phosphate + Orthophosphate (R00762, EC 3.1.3.11). Catalysed by fructose-1,6-bisphosphatase III: fbp (BN194_21660).
- alpha-D-Glucose 6-phosphate <=> beta-D-Fructose 6-phosphate (R02740, EC 5.3.1.9). Catalysed by glucose-6-phosphate isomerase: pgi.
- D-Gluconic acid => 6-Phospho-D-gluconate. ATP + D-Gluconic acid <=> ADP + 6-Phospho-D-gluconate (R01737, EC 2.7.1.12). Catalysed by gluconokinase: gntK (BN194_02340).
- D-Ribose <=> D-Ribose 5-phosphate. ATP + D-Ribose <=> ADP + D-Ribose 5-phosphate (R01051, EC 2.7.1.15). Catalysed by ribokinase: rbsK (BN194_03300).
- alpha-D-Ribose 1-phosphate <=> D-Ribose 5-phosphate (R01057, EC 5.4.2.2, 5.4.2.7). Catalysed by phosphoglucomutase: pgcA (BN194_10370); phosphopentomutase: deoB (BN194_02800), deoB_2 (BN194_24810).
- beta-D-Glucose <=> D-Glucono-1,5-lactone. beta-D-Glucose + NAD+ <=> D-Glucono-1,5-lactone + NADH + H+ (R01520, EC 1.1.1.47). Catalysed by glucose 1-dehydrogenase: gdhII (BN194_23130).
- beta-D-Glucose <=> D-Glucono-1,5-lactone. beta-D-Glucose + NADP+ <=> D-Glucono-1,5-lactone + NADPH + H+ (R01521, EC 1.1.1.47). Catalysed by glucose 1-dehydrogenase: gdhII.
- 2-Deoxy-D-ribose 1-phosphate <=> 2-Deoxy-D-ribose 5-phosphate (R02749, EC 5.4.2.7). Catalysed by phosphopentomutase: deoB, deoB_2.
- 2-Deoxy-D-ribose 5-phosphate <=> D-Glyceraldehyde 3-phosphate. 2-Deoxy-D-ribose 5-phosphate <=> D-Glyceraldehyde 3-phosphate + Acetaldehyde (R01066, EC 4.1.2.4). Catalysed by deoxyribose-phosphate aldolase: deoC (BN194_00080), deoC_2 (BN194_02790), deoC_3 (BN194_06410).
- Deoxyribose <=> 2-Deoxy-D-ribose 5-phosphate. 2-Deoxy-D-ribose 5-phosphate + ADP <=> Deoxyribose + ATP (R02750, EC 2.7.1.15). Catalysed by ribokinase: rbsK.
- 2-Amino-2-deoxy-D-gluconate => D-Glucosaminate-6-phosphate. 2-Amino-2-deoxy-D-gluconate + Protein N(pi)-phospho-L-histidine <=> D-Glucosaminate-6-phosphate + Protein histidine (R10407, EC 2.7.1.203). Catalysed by D-glucosaminate PTS system EIIA component: manX (BN194_04200); D-glucosaminate PTS system EIIB component: BN194_03940, manX_2 (BN194_04210), levE_5 (BN194_28660); D-glucosaminate PTS system EIIC component: sorA (BN194_04220); D-glucosaminate PTS system EIID component: manZ_3 (BN194_04230).

## Other genes on the map
- manZ_7 (BN194_28820): Mannose permease IID component [K02796]

## Modules complete in this genome
- Formaldehyde assimilation, ribulose monophosphate pathway (M00345)
- PRPP biosynthesis, ribose-5P => PRPP (M00005)
- Pentose phosphate pathway, oxidative phase, glucose-6P => ribulose-5P (M00006)
- Pentose phosphate pathway, archaea, fructose-6P => ribose-5P (M00580)
